NceranaeBRL01 (maureencarey/paradigm): Reactions with no subsystem
Organism: an organism or community that the file does not name
71 reactions and 19 genes.

1. Inorganic pyrophosphatase (IDPmc)
   H2O + Diphosphate => 2 Phosphate  (cytosol)
   Genes: NCER_100598-t26_1-p1

2. CDP diacylglycerol  serine O phosphatidyltransferae  yeast specific  mitochondrial (CDPDGPm_SCc)
   0.01 CDPdiacylglycerol yeast specific + Glycerol 3-phosphate => CMP + H+ + 0.01 Phosphatidylglycerophosphate yeast specific  (cytosol)
   Genes: NCER_102025-t26_1-p1

3. Glycolate dehydrogenase (GCLDHc)
   Oxidized ferredoxin + Glycolate => Reduced ferredoxin + Glyoxylate  (cytosol)
   Genes: NCER_101557-t26_1-p1

4. Dolichyl phosphate mannose  protein mannosyltransferase  endoplasmic reticular (DOLPMMerc)
   Dolichyl phosphate D mannose => Dolichol phosphate C15H27O4P + H+ + Mannan  (cytosol)
   Genes: (NCER_100505-t26_1-p1 and NCER_100505-t26_1-p1) or NCER_100505-t26_1-p1

5. Fatty acyl ACP synthase  n C141ACP   mitochondrial (FAS141ACPmc)
   Dodecanoyl-ACP (n-C12:0ACP) + 4 H+ + Malonyl-[acyl-carrier protein] + 3 NADPH + O2 => Acyl carrier protein + CO2 + 3 H2O + 3 NADP+ + Cis-tetradec-7-enoyl-[acyl-carrier protein] (n-C14:1)  (cytosol)
   Genes: NCER_101810-t26_1-p1

6. Fatty acyl ACP synthase  n C181ACP   mitochondrial (FAS181ACPmc)
   4 H+ + Malonyl-[acyl-carrier protein] + 3 NADPH + O2 + Palmitoyl-ACP (n-C16:0ACP) => Acyl carrier protein + CO2 + 3 H2O + 3 NADP+ + Cis-octadec-11-enoyl-[acyl-carrier protein] (n-C18:1)  (cytosol)
   Genes: NCER_101810-t26_1-p1

7. Hexanoyl-CoA:acetyl-CoA C-acyltransferase (ACACT3c)
   3-Oxooctanoyl-CoA + CoA => Acetyl-CoA + Hexanoyl-CoA (n-C6:0CoA)  (cytosol)
   Genes: NCER_101355-t26_1-p1

8. Acetyl-CoA:glycine C-acetyltransferase (GLYATxc)
   Acetyl-CoA + Glycine => L-2-Amino-3-oxobutanoate + CoA + H+  (cytosol)
   Genes: NCER_100379-t26_1-p1

9. Deoxyhypusine synthase  cytosolicmitochondrial (DXHPScmc)
   H2O + Ubiquinone 6 + Spermidine => 1 3 Diaminopropane + 4-Aminobutanal + Ubiquinol 6  (cytosol)
   Genes: NCER_100851-t26_1-p1

10. ATP:GDP phosphotransferase, mitochondria (ATGDmc)
   ATP + GDP + H+ => ADP + GTP  (cytosol)
   Genes: NCER_101309-t26_1-p1

11. KATp (KATpc)
   3-Oxoacyl-CoA + CoA => Acetyl-CoA + Acyl-CoA  (cytosol)
   Genes: NCER_101355-t26_1-p1

12. Acetyl CoA C acetyltransferase  octanoyl CoA   peroxisomal (ACACT4pc)
   3-Oxodecanoyl-CoA + CoA => Acetyl-CoA + Octanoyl-CoA (n-C8:0CoA)  (cytosol)
   Genes: NCER_101355-t26_1-p1

13. Fatty acid oxidation  octanoyl CoA   peroxisomal (FAO80pc)
   3 CoA + 3 H2O + 3 NAD+ + 3 O2 + Octanoyl-CoA (n-C8:0CoA) => 4 Acetyl-CoA + 3 Hydrogen peroxide + 3 H+ + 3 NADH  (cytosol)
   Genes: NCER_101355-t26_1-p1

14. Fructose-bisphosphate aldolase, flagellar (FBAfc)
   Beta-D-Fructose 1,6-bisphosphate => Dihydroxyacetone phosphate + Glyceraldehyde 3-phosphate  (cytosol)
   Genes: NCER_100242-t26_1-p1

15. Sedoheptulose 1,7-bisphosphate D-glyceraldehyde-3-phosphate-lyase (FBA3hic)
   Dihydroxyacetone phosphate + D-Erythrose 4-phosphate => Sedoheptulose 1,7-bisphosphate  (cytosol)
   Genes: NCER_100242-t26_1-p1

16. Butanoyl-CoA:acetyl-CoA C-butanoyltransferase (ACACT2c)
   3-Oxohexanoyl-CoA + CoA => Acetyl-CoA + Butanoyl-CoA  (cytosol)
   Genes: NCER_101355-t26_1-p1

17. Fructose-bisphosphate aldolase, mitochondria (FBAmc)
   Beta-D-Fructose 1,6-bisphosphate => Dihydroxyacetone phosphate + Glyceraldehyde 3-phosphate  (cytosol)
   Genes: NCER_100242-t26_1-p1

18. ATP:dGDP phosphotransferase, mitochondria (ATDGDmc)
   ATP + DGDP + H+ => ADP + DGTP  (cytosol)
   Genes: NCER_101309-t26_1-p1

19. Fatty acid oxidation (FAO161p_evenc)
   7 CoA + 7 H2O + Hexadecenoyl-CoA (n-C16:1CoA) + 7 NAD+ + NADPH + 7 O2 => 8 Acetyl-CoA + 7 Hydrogen peroxide + 6 H+ + 7 NADH + NADP+  (cytosol)
   Genes: NCER_101355-t26_1-p1

20. 3-Hydroxy-2-methylpropanoate:NAD+ oxidoreductase (HMNOc)
   (S)-3-Hydroxyisobutyrate + NAD+ => H+ + (S)-Methylmalonate semialdehyde + NADH  (cytosol)
   Genes: NCER_102544-t26_1-p1

21. Fatty acyl ACP synthase  n C161ACP   mitochondrial (FAS161ACPmc)
   4 H+ + Malonyl-[acyl-carrier protein] + Myristoyl-ACP (n-C14:0ACP) + 3 NADPH + O2 => Acyl carrier protein + CO2 + 3 H2O + Cis-hexadec-9-enoyl-[acyl-carrier protein] (n-C16:1) + 3 NADP+  (cytosol)
   Genes: NCER_101810-t26_1-p1

22. Fructose-bisphosphate aldolase (FBAhc)
   Beta-D-Fructose 1,6-bisphosphate => Dihydroxyacetone phosphate + Glyceraldehyde 3-phosphate  (cytosol)
   Genes: NCER_100242-t26_1-p1

23. Pyruvate dehydrogenase (lipoamide), chloroplast irreversible (PDHam2hic)
   2-(alpha-Hydroxyethyl)thiamine diphosphate + Lipoamide => S-Acetyldihydrolipoamide + Thiamine diphosphate  (cytosol)
   Genes: NCER_100821-t26_1-p1 and NCER_101862-t26_1-p1

24. 3-methyl-2-oxobutanoate dehydrogenase, 4-Methyl-2-oxopentanoate transforming (MOD_4mopc)
   4-Methyl-2-oxopentanoate + H+ + Thiamine diphosphate => 3-Methyl-1-hydroxybutyl-ThPP + CO2  (cytosol)
   Genes: NCER_101862-t26_1-p1

25. 3-methyl-2-oxobutanoate dehydrogenase, 3-Methyl-1-hydroxybutyl-ThPP transforming (MOD_3mhtppc)
   3-Methyl-1-hydroxybutyl-ThPP + Lipoamide => S-(3-Methylbutanoyl)-dihydrolipoamide + Thiamine diphosphate  (cytosol)
   Genes: NCER_101862-t26_1-p1

26. 3-methyl-2-oxobutanoate dehydrogenase (MODc)
   3-Methyl-2-oxobutanoate + H+ + Thiamine diphosphate => 2-Methyl-1-hydroxypropyl-ThPP + CO2  (cytosol)
   Genes: NCER_101862-t26_1-p1

27. 3-methyl-2-oxobutanoate dehydrogenase, 2-Methyl-1-hydroxypropyl-ThPP transforming (MOD_2mhopc)
   2-Methyl-1-hydroxypropyl-ThPP + Lipoamide => S-(2-Methylpropanoyl)-dihydrolipoamide + Thiamine diphosphate  (cytosol)
   Genes: NCER_101862-t26_1-p1

28. 3-methyl-2-oxobutanoate dehydrogenase, 3-Methyl-2-oxopentanoate transforming (MOD_3mopc)
   (S)-3-Methyl-2-oxopentanoate + H+ + Thiamine diphosphate => 2-Methyl-1-hydroxybutyl-ThPP + CO2  (cytosol)
   Genes: NCER_101862-t26_1-p1

29. 3-methyl-2-oxobutanoate dehydrogenase, 2-Methyl-1-hydroxybutyl-ThPP transforming (MOD_2mbdhlc)
   2-Methyl-1-hydroxybutyl-ThPP + Lipoamide => S-(2-Methylbutanoyl)-dihydrolipoamide + Thiamine diphosphate  (cytosol)
   Genes: NCER_101862-t26_1-p1

30. Pyruvate dehydrogenase (lipoamide), mitochondrial irreversible (PDHam2mic)
   2-(alpha-Hydroxyethyl)thiamine diphosphate + Lipoamide => S-Acetyldihydrolipoamide + Thiamine diphosphate  (cytosol)
   Genes: (NCER_100821-t26_1-p1 and NCER_101862-t26_1-p1) or NCER_101862-t26_1-p1

31. Fatty acid oxidation (FAO141p_evenc)
   6 CoA + 6 H2O + 6 NAD+ + NADPH + 6 O2 + Tetradecenoyl-CoA (n-C14:1CoA) => 7 Acetyl-CoA + 6 Hydrogen peroxide + 5 H+ + 6 NADH + NADP+  (cytosol)
   Genes: NCER_101355-t26_1-p1

32. Fatty acid oxidation (FAO161p_oddc)
   7 CoA + 7 H2O + Hexadecenoyl-CoA (n-C16:1CoA) + 7 NAD+ + 6 O2 => 8 Acetyl-CoA + 6 Hydrogen peroxide + 7 H+ + 7 NADH  (cytosol)
   Genes: NCER_101355-t26_1-p1

33. Fatty acid oxidation (FAO181p_evenc)
   8 CoA + 8 H2O + 8 NAD+ + NADPH + 8 O2 + Octadecenoyl-CoA (n-C18:1CoA) => 9 Acetyl-CoA + 8 Hydrogen peroxide + 7 H+ + 8 NADH + NADP+  (cytosol)
   Genes: NCER_101355-t26_1-p1

34. Glycolipid 1 2 alpha D mannosyltransferase  Golgi apparatus (G12MT1gc)
   GDP-D-mannose + alpha D mannosyl 2 beta D mannosyl diacetylchitobiosyldiphosphodolichol => GDP + H+ + alpha D mannosyl 3 beta D mannosyl diacetylchitodiphosphodolichol  (cytosol)
   Genes: NCER_101962-t26_1-p1

35. Glycolipid 1 2 alpha D mannosyltransferase  Golgi apparatus (G12MT2gc)
   GDP-D-mannose + alpha D mannosyl 3 beta D mannosyl diacetylchitodiphosphodolichol => GDP + H+ + alpha D Mannosyl 4 beta D mannosyl diacetylchitobiosyldiphosphodolichol  (cytosol)
   Genes: NCER_101962-t26_1-p1

36. Fatty acid oxidation (FAO181p_oddc)
   8 CoA + 8 H2O + 8 NAD+ + 7 O2 + Octadecenoyl-CoA (n-C18:1CoA) => 9 Acetyl-CoA + 7 Hydrogen peroxide + 8 H+ + 8 NADH  (cytosol)
   Genes: NCER_101355-t26_1-p1

37. Fatty acid oxidation (FAO182p_evenevenc)
   8 CoA + 8 H2O + 8 NAD+ + 2 NADPH + 8 O2 + Octadecynoyl CoA n C182CoA => 9 Acetyl-CoA + 8 Hydrogen peroxide + 6 H+ + 8 NADH + 2 NADP+  (cytosol)
   Genes: NCER_101355-t26_1-p1

38. Fatty acid oxidation (FAO182p_evenoddc)
   8 CoA + 8 H2O + 8 NAD+ + NADPH + 7 O2 + Octadecynoyl CoA n C182CoA => 9 Acetyl-CoA + 7 Hydrogen peroxide + 7 H+ + 8 NADH + NADP+  (cytosol)
   Genes: NCER_101355-t26_1-p1

39. Fatty acid oxidation (FAO141p_oddc)
   6 CoA + 6 H2O + 6 NAD+ + 5 O2 + Tetradecenoyl-CoA (n-C14:1CoA) => 7 Acetyl-CoA + 5 Hydrogen peroxide + 6 H+ + 6 NADH  (cytosol)
   Genes: NCER_101355-t26_1-p1

40. Acetyl CoA C acyltransferase  decanoyl CoA   peroxisomal (ACACT5pc)
   3-Oxododecanoyl-CoA + CoA => Acetyl-CoA + Decanoyl-CoA (n-C10:0CoA)  (cytosol)
   Genes: NCER_101355-t26_1-p1

41. Acetyl CoA C acetyltransferase  dodecanoyl   peroxisomal (ACACT6pc)
   3-Oxotetradecanoyl-CoA + CoA => Acetyl-CoA + Dodecanoyl-CoA (n-C12:0CoA)  (cytosol)
   Genes: NCER_101355-t26_1-p1

42. Fatty acid oxidation (FAO182p_oddoddc)
   8 CoA + 8 H2O + 8 NAD+ + 6 O2 + Octadecynoyl CoA n C182CoA => 9 Acetyl-CoA + 6 Hydrogen peroxide + 8 H+ + 8 NADH  (cytosol)
   Genes: NCER_101355-t26_1-p1

43. Acetyl CoA acyltransferase  tetradecanoyl CoA   peroxisomal (ACACT7pc)
   3-Oxohexadecanoyl-CoA + CoA => Acetyl-CoA + Tetradecanoyl-CoA (n-C14:0CoA)  (cytosol)
   Genes: NCER_101355-t26_1-p1

44. Fatty acyl ACP synthase  n C182ACP   mitochondrial (FAS182ACPmc)
   5 H+ + Malonyl-[acyl-carrier protein] + 4 NADPH + 2 O2 + Palmitoyl-ACP (n-C16:0ACP) => Acyl carrier protein + CO2 + 5 H2O + 4 NADP+ + Octadecynoyl ACP n C182ACP  (cytosol)
   Genes: NCER_101810-t26_1-p1

45. Fatty acyl ACP synthase  n C80ACP   mitochondrial  lumped reaction (FAS80ACPm_Lc)
   Acetyl-ACP + 9 H+ + 3 Malonyl-[acyl-carrier protein] + 6 NADPH => 3 Acyl carrier protein + 3 CO2 + 3 H2O + 6 NADP+ + Octanoyl-ACP (n-C8:0ACP)  (cytosol)
   Genes: NCER_101810-t26_1-p1

46. Fatty acyl ACP synthase  n C100ACP   mitochondrial (FAS100ACPmc)
   3 H+ + Malonyl-[acyl-carrier protein] + 2 NADPH + Octanoyl-ACP (n-C8:0ACP) => Acyl carrier protein + CO2 + Decanoyl-ACP (n-C10:0ACP) + H2O + 2 NADP+  (cytosol)
   Genes: NCER_101810-t26_1-p1

47. Farnesyl pyrophosphate synthase, chloroplast (FPPShc)
   Geranyl diphosphate + Isopentenyl diphosphate => Farnesyl diphosphate + H+ + Diphosphate  (cytosol)
   Genes: NCER_101910-t26_1-p1

48. Phosphoethanolamine lipid IVa transport via vector periplasm to extracellular (ENLIPIDAt1exc)
   Periplasmic lipid A binding protein + 1' Phosphoethanolamin lipidIVa => 1' Phosphoethanolamin lipidIVa  (extracellular space)
   Genes: NCER_100318-t26_1-p1

49. Heme O monooxygenase  mitochondrial (HEMEOMOmc)
   Heme O C49H56FeN4O5 + NADH + O2 => H2O + Heme A C49H55FeN4O6 + NAD+  (cytosol)
   Genes: NCER_101557-t26_1-p1

50. Acetyl CoA acyltransferase  tetracosanoyl CoA   peroxisomal (ACACT9pc)
   3 Oxohexacosyl CoA + CoA => Acetyl-CoA + Tetracosanoyl CoA n C240CoA  (cytosol)
   Genes: NCER_101355-t26_1-p1

51. Fatty acid oxidation  tetradecansoyl CoA   peroxisomal (FAO240pc)
   3 CoA + 3 H2O + 3 NAD+ + 3 O2 + Tetracosanoyl CoA n C240CoA => 3 Acetyl-CoA + 3 Hydrogen peroxide + 3 H+ + 3 NADH + Stearoyl-CoA (n-C18:0CoA)  (cytosol)
   Genes: NCER_101355-t26_1-p1

52. Methionine adenosyltransferase, mitochondria (MATmc)
   ATP + H2O + L-Methionine => S-Adenosyl-L-methionine + H+ + Phosphate + Diphosphate  (cytosol)
   Genes: NCER_100321-t26_1-p1

53. OHPHM6n (OHPHM6nc)
   2-Octaprenyl-6-hydroxyphenol (5 repeating units) + S-Adenosyl-L-methionine => 2-Octaprenyl-6-methoxyphenol (5 repeating units) + S-Adenosyl-L-homocysteine + H+  (cytosol)
   Genes: NCER_100912-t26_1-p1

54. Inorganic diphosphatase (IDPhc)
   H2O + Diphosphate => 2 Phosphate  (cytosol)
   Genes: NCER_100598-t26_1-p1

55. protein aggregate reaction for biomass (protein_biomass)
   0.1364 L-Alanyl-tRNA(Ala) + 0.1349 L-Arginyl-tRNA(Arg) + 0.6245 L-Asparaginyl-tRNA(Asn) + 0.2994 asptrna + 0.0674 L-Cysteinyl-tRNA(Cys) + 0.1 N Formylmethionyl tRNA + 0.1353 L-Glutaminyl-tRNA(Gln) + 0.3505 L-Glutamyl-tRNA(Glu) + 0.1827 Glycyl-tRNA(Gly) + 0.1063 L-Histidyl-tRNA(His) + 0.3566 L-Isoleucyl-tRNA(Ile) + 0.3405 L-Leucyl-tRNA(Leu) + 0.5124 L-Lysine-tRNA (Lys) + 0.1019 L-Methionyl-tRNA (Met) + 0.1823 L-Phenylalanyl-tRNA(Phe) + 0.1085 L-Prolyl-tRNA(Pro) + 0.3055 L-Seryl-tRNA(Ser) + 0.2045 L-Threonyl-tRNA(Thr) + 0.02095 L-Tryptophanyl-tRNA(Trp) + 0.1379 L-Tyrosyl-tRNA(Tyr) + 0.203 L-Valyl-tRNA(Val) => protein  (cytosol)

56. dgl_prod1
   diacylglycerols (total) => diacyl - phosphatidylglycerol (total)  (cytosol)

57. lipid aggregate reaction for biomass (lipid_biomass)
   0.2 acyl - phosphatidylglycerol (total) + 4 diacyl - phosphatidylglycerol (total) + 35 Phosphatidylcholine (total) + 18 Phosphatidylethanolamine (total) + 1.5 Phosphatidylglycerol (total) + 4.25 Phosphatidylinositol (total) + 0.519 holesterol + 14 Sphingomyelin (generic) + 1.5 triacylglycerols (total) => lipid  (cytosol)

58. Spontaneous reaction (r0795)
   Hydroxidodioxidosulfidosulfate(1-) + H2O => Hydrosulfide + 2 H+ + Sulfate  (cytosol)
   MetaNetX MNXR105387

59. Cysteine lyase (nadph) (CYSLY3)
   L-Cysteine + H+ + NADPH => L-Alanine + Hydrogen sulfide + NADP+  (cytosol)
   MetaNetX MNXR97005

60. generic_biomass
   0.1364 L-Alanine + 0.1349 L-Arginine + 0.6245 L-Asparagine + 0.2994 L-Aspartate + 60.01 ATP + 0.0674 L-Cysteine + 0.1353 L-Glutamine + 0.3505 L-Glutamate + 0.1827 Glycine + 0.1063 L-Histidine + 0.3566 L-Isoleucine + 0.3405 L-Leucine + 0.5124 L-Lysine + 0.1019 L-Methionine + 0.1823 L-Phenylalanine + 0.1085 L-Proline + 0.3055 L-Serine + 0.2045 L-Threonine + 0.02095 L-Tryptophan + 0.1379 L-Tyrosine + 0.203 L-Valine => 59.81 ADP + biomass + 59.81 H+ + 59.806 Phosphate  (cytosol)

61. Hydroxyacylglutathione hydrolase (GLYOX_2)
   H2O + (R)-S-Lactoylglutathione => Reduced glutathione + H+ + D-Lactate + Methylglyoxal  (cytosol)
   MetaNetX MNXR100356

62. Glutaredoxin reductase (GRXR), EC 1.8.4.2
   Glutaredoxin (oxidized) + 2 Reduced glutathione => Glutaredoxin (reduced) + Oxidized glutathione  (cytosol)
   Genes: NCER_101563-t26_1-p1
   MetaNetX MNXR100431

63. Aromatic amino acid aminotransferase tyrosine (aratyr2)
   (S)-3-Methyl-2-oxopentanoate + L-Tyrosine => 3-(4-Hydroxyphenyl)pyruvate + L-Isoleucine  (cytosol)

64. lipid3
   diacylglycerols (total) <=> 1 2 Diacyl sn glycerol didodecanoyl n C120 + 1 2 Diacyl sn glycerol ditetradecanoyl n C140 + 1 2 Diacyl sn glycerol ditetradec 7 enoyl n C141 + 1 2 Diacyl sn glycerol dihexadecanoyl n C160 + 1 2 Diacyl sn glycerol dihexadec 9 enoyl n C161 + 1 2 Diacyl sn glycerol dioctadecanoyl n C180 + 1 2 Diacyl sn glycerol dioctadec 11 enoyl n C181  (cytosol)

65. dgl_prod2
   1 2 Diacyl sn glycerol didodecanoyl n C120 => diacyl - phosphatidylglycerol (total)  (cytosol)

66. dgl_prod3
   1 2 Diacyl sn glycerol ditetradecanoyl n C140 => diacyl - phosphatidylglycerol (total)  (cytosol)

67. dgl_prod4
   1 2 Diacyl sn glycerol ditetradec 7 enoyl n C141 => diacyl - phosphatidylglycerol (total)  (cytosol)

68. dgl_prod5
   1 2 Diacyl sn glycerol dihexadecanoyl n C160 => diacyl - phosphatidylglycerol (total)  (cytosol)

69. dgl_prod6
   1 2 Diacyl sn glycerol dihexadec 9 enoyl n C161 => diacyl - phosphatidylglycerol (total)  (cytosol)

70. dgl_prod7
   1 2 Diacyl sn glycerol dioctadecanoyl n C180 => diacyl - phosphatidylglycerol (total)  (cytosol)

71. dgl_prod8
   1 2 Diacyl sn glycerol dioctadec 11 enoyl n C181 => diacyl - phosphatidylglycerol (total)  (cytosol)